Purine synthesis in Clostridium sp M62/1
Subsystem of AGORA 1.03 Clostridium sp M62/1, a genome-scale metabolic model of Clostridium sp M62/1. It holds 11 reactions and 10 genes.

1. adenylsuccinate lyase, EC 4.3.2.2
   N6-(1,2-Dicarboxyethyl)-AMP <-> AMP + Fumarate  (cytosol)
   Genes: 411486.3.peg.2879

2. adenylosuccinate lyase, EC 4.3.2.2
   (S)-2-[5-Amino-1-(5-phospho-D-ribosyl)imidazole-4-carboxamido]succinate <-> 5-Amino-1-(5-Phospho-D-ribosyl)imidazole-4-carboxamide + Fumarate  (cytosol)
   Genes: 411486.3.peg.2879

3. Phosphoribosylaminoimidazolecarboxamide Formyltransferase, EC 2.1.2.3
   10-Formyltetrahydrofolate + 5-Amino-1-(5-Phospho-D-ribosyl)imidazole-4-carboxamide <-> 5-Formamido-1-(5-phospho-D-ribosyl)imidazole-4-carboxamide + 5,6,7,8-Tetrahydrofolate  (cytosol)
   Genes: 411486.3.peg.206

4. IMP Cyclohydrolase, EC 2.1.2.3, 3.5.4.10
   H2O + IMP <-> 5-Formamido-1-(5-phospho-D-ribosyl)imidazole-4-carboxamide  (cytosol)
   Genes: 411486.3.peg.207

5. Glutamine Phosphoribosyldiphosphate Amidotransferase, EC 2.4.2.14
   L-glutamine + H2O + 5-Phospho-alpha-D-ribose 1-diphosphate -> L-glutamate(1-) + Diphosphate + 5-Phospho-beta-D-ribosylamine  (cytosol)
   Genes: 411486.3.peg.1276

6. phosphoribosylglycinamide synthetase
   ATP + Glycine + 5-Phospho-beta-D-ribosylamine -> ADP + N1-(5-Phospho-D-ribosyl)glycinamide + H+ + phosphate  (cytosol)
   Genes: 411486.3.peg.2477

7. phosphoribosylglycinamide formyltransferase, irreversible
   10-Formyltetrahydrofolate + N1-(5-Phospho-D-ribosyl)glycinamide -> N2-Formyl-N1-(5-phospho-D-ribosyl)glycinamide + H+ + 5,6,7,8-Tetrahydrofolate  (cytosol)
   Genes: 411486.3.peg.2478

8. Phosphoribosylformylglycinamidine Synthase, EC 6.3.5.3
   ATP + N2-Formyl-N1-(5-phospho-D-ribosyl)glycinamide + L-glutamine + H2O -> ADP + 2-(Formamido)-N1-(5-phospho-D-ribosyl)acetamidine + L-glutamate(1-) + H+ + phosphate  (cytosol)
   Genes: 411486.3.peg.2075

9. phosphoribosylaminoimidazole synthase, EC 6.3.3.1
   ATP + 2-(Formamido)-N1-(5-phospho-D-ribosyl)acetamidine -> ADP + 5-amino-1-(5-phospho-D-ribosyl)imidazole + 2 H+ + phosphate  (cytosol)
   Genes: 411486.3.peg.2479

10. Phosphoribosylaminoimidazole carboxylase
   5-amino-1-(5-phospho-D-ribosyl)imidazole + ATP + Bicarbonate -> 5-amino-1-(5-phospho-D-ribosyl)imidazole-4-carboxylate + ADP + H+ + phosphate  (cytosol)
   Genes: 411486.3.peg.2480

11. phosphoribosylaminoimidazolesuccinocarboxamide synthase, EC 6.3.2.6
   5-amino-1-(5-phospho-D-ribosyl)imidazole-4-carboxylate + L-aspartate(1-) + ATP -> (S)-2-[5-Amino-1-(5-phospho-D-ribosyl)imidazole-4-carboxamido]succinate + ADP + H+ + phosphate  (cytosol)
   Genes: 411486.3.peg.946